Valine, leucine and isoleucine biosynthesis in Methanosarcina acetivorans (strain ATCC 35395 / DSM 2834 / JCM 12185 / C2A)
Subsystem of Path2Models BMID000000141989, a genome-scale metabolic model of Methanosarcina acetivorans (strain ATCC 35395 / DSM 2834 / JCM 12185 / C2A). It holds 24 reactions and 30 genes.
The model assigns no subsystems; reactions are grouped by the KEGG pathway of their KEGG reaction, so a group may be only a fragment of its pathway. Arrows are two-way because the pipeline did not curate directions.

1. R03898 (MNXR15483_i), EC 4.2.1.35
   H2O + citraconate(2-) <=> D-erythro-3-methylmalate(2-)  (intracellular)
   Genes: hacB or MA_RS07220 or hacB

2. (2R,3S)-3-methylmalate:NAD+ oxidoreductase (MNXR14719_i), EC 1.1.1.85, 1.1.1.n5
   NADH(2-) + CO(2) + 2-oxobutanoate <=> D-erythro-3-methylmalate(2-) + NAD(+)  (intracellular)
   Genes: MA_RS01080

3. 3-Isopropylmalate:NAD+ oxidoreductase (MNXR3132_i), EC 1.1.1.85
   H(+) + NADH(2-) + (2S)-2-isopropyl-3-oxosuccinate(2-) <=> NAD(+) + (2R,3S)-3-isopropylmalate(2-)  (intracellular)
   Genes: MA_RS01080

4. 3-Isopropylmalate hydro-lyase (MNXR3133_i), EC 4.2.1.33
   (2R,3S)-3-isopropylmalate(2-) <=> 2-isopropylmaleate(2-) + H2O  (intracellular)
   Genes: hacB or MA_RS07220 or hacB or MetaCyc_GI2O_652_MONOMER or MetaCyc_GI2O_1235_MONOMER or MetaCyc_GI2O_1406_MONOMER or MetaCyc_GI2O_3118_MONOMER or MetaCyc_GI2O_3795_MONOMER or MetaCyc_GI2O_4473_MONOMER or MetaCyc_GI2O_203_MONOMER

5. 2-Isopropylmalate hydro-lyase (MNXR3134_i), EC 4.2.1.33
   (2S)-2-isopropylmalate(2-) <=> 2-isopropylmaleate(2-) + H2O  (intracellular)
   Genes: hacB or MA_RS07220 or hacB or MetaCyc_GI2O_652_MONOMER or MetaCyc_GI2O_1235_MONOMER or MetaCyc_GI2O_1406_MONOMER or MetaCyc_GI2O_3118_MONOMER or MetaCyc_GI2O_3795_MONOMER or MetaCyc_GI2O_4473_MONOMER or MetaCyc_GI2O_203_MONOMER

6. L-leucine:NAD+ oxidoreductase (deaminating) (MNXR5732_i), EC 1.4.1.9
   H(+) + NADH(2-) + NH4(+) + 4-methyl-2-oxopentanoate <=> L-leucine zwitterion + H2O + NAD(+)  (intracellular)
   Genes: ilvE

7. L-Leucine:2-oxoglutarate aminotransferase (MNXR31792_i), EC 2.6.1.42, 2.6.1.6, 2.6.1.67
   4-methyl-2-oxopentanoate + L-glutamate <=> L-leucine zwitterion + 2-oxoglutarate  (intracellular)
   Genes: ilvE or MetaCyc_GI2O_4405_MONOMER

8. L-Valine:2-oxoglutarate aminotransferase (MNXR32586_i), EC 2.6.1.42, 2.6.1.6
   3-methyl-2-oxobutanoate + L-glutamate <=> L-valine zwitterion + 2-oxoglutarate  (intracellular)
   Genes: ilvE or MetaCyc_GI2O_4405_MONOMER

9. L-Isoleucine:2-oxoglutarate aminotransferase (MNXR31743_i), EC 2.6.1.42, 2.6.1.67
   2-oxoglutarate + L-isoleucine zwitterion <=> (S)-3-methyl-2-oxovalerate + L-glutamate  (intracellular)
   Genes: ilvE or MetaCyc_GI2O_4405_MONOMER

10. (R)-2,3-Dihydroxy-3-methylpentanoate hydro-lyase (MNXR1536_i), EC 4.2.1.9
   H2O + (S)-3-methyl-2-oxovalerate <=> (2R,3R)-2,3-dihydroxy-3-methylpentanoate  (intracellular)
   Genes: ilvD or ilvD or MetaCyc_GI2O_1820_MONOMER or MetaCyc_GI2O_3415_MONOMER

11. (R)-2,3-Dihydroxy-3-methylpentanoate:NADP+ oxidoreductase (isomerizing) (MNXR15892_i), EC 1.1.1.86
   H(+) + (R)-3-hydroxy-3-methyl-2-oxopentanoate + NADPH <=> (2R,3R)-2,3-dihydroxy-3-methylpentanoate + NADP(+)  (intracellular)
   Genes: ilvC

12. (R)-2,3-Dihydroxy-3-methylbutanoate:NADP+ oxidoreductase (isomerizing) (MNXR15675_i), EC 1.1.1.86
   H(+) + 3-hydroxy-3-methyl-2-oxobutanoate + NADPH <=> NADP(+) + 2,3-dihydroxy-3-methylbutanoate  (intracellular)
   Genes: ilvC

13. 2,3-Dihydroxy-3-methylbutanoate hydro-lyase (MNXR1535_i), EC 4.2.1.9
   2,3-dihydroxy-3-methylbutanoate <=> H2O + 3-methyl-2-oxobutanoate  (intracellular)
   Genes: ilvD or ilvD or MetaCyc_GI2O_1820_MONOMER or MetaCyc_GI2O_3415_MONOMER

14. acetyl-CoA:3-methyl-2-oxobutanoate C-acetyltransferase (thioester-hydrolysing, carboxymethyl-forming) (MNXR3135_i), EC 2.3.3.13, 4.1.3.12
   H2O + acetyl-CoA(4-) + 3-methyl-2-oxobutanoate <=> H(+) + CoA + (2S)-2-isopropylmalate(2-)  (intracellular)
   Genes: MA_RS24085 or MetaCyc_GI2O_4318_MONOMER or MetaCyc_GI2O_4677_MONOMER

15. L-Valine:pyruvate aminotransferase (MNXR5342_i), EC 2.6.1.66
   3-methyl-2-oxobutanoate + L-alanine zwitterion <=> L-valine zwitterion + pyruvate  (intracellular)
   Genes: ilvE

16. R07399 (MNXR8806_i), EC 2.3.1.182
   H2O + acetyl-CoA(4-) + pyruvate <=> H(+) + CoA + D-citramalate(2-)  (intracellular)
   Genes: MA_RS19760 or MetaCyc_GI2O_3837_MONOMER

17. (R)-2-Methylmalate hydro-lyase (MNXR7636_i), EC 4.2.1.35
   H2O + citraconate(2-) <=> D-citramalate(2-)  (intracellular)
   Genes: hacB or MA_RS07220 or hacB or MetaCyc_GI2O_1406_MONOMER

18. pyruvate:2-oxobutanoate acetaldehydetransferase (decarboxylating) (MNXR385_i), EC 2.2.1.6, 4.1.3.18
   H(+) + 2-oxobutanoate + pyruvate <=> (S)-2-hydroxy-2-ethyl-3-oxobutanoate + CO(2)  (intracellular)
   Genes: MA_RS07040 or MA_RS10205 or ilvN or MA_RS19755 or MetaCyc_GI2O_1367_MONOMER or MetaCyc_GI2O_1977_MONOMER or MetaCyc_GI2O_3899_MONOMER or MetaCyc_GI2O_3835_MONOMER or MetaCyc_GI2O_3836_MONOMER

19. (S)-2-Aceto-2-hydroxybutanoate:NADP+ oxidoreductase (isomerizing) (MNXR15893_i), EC 1.1.1.86, 5.4.99.3
   (S)-2-hydroxy-2-ethyl-3-oxobutanoate <=> (R)-3-hydroxy-3-methyl-2-oxopentanoate  (intracellular)
   Genes: ilvC

20. pyruvate:pyruvate acetaldehydetransferase (decarboxylating) (MNXR392_i), EC 2.2.1.6, 4.1.3.18
   H(+) + 2 pyruvate <=> CO(2) + 2-acetyllactate  (intracellular)
   Genes: MA_RS07040 or MA_RS10205 or ilvN or MA_RS19755 or MetaCyc_GI2O_1367_MONOMER or MetaCyc_GI2O_1977_MONOMER or MetaCyc_GI2O_3899_MONOMER or MetaCyc_GI2O_3835_MONOMER or MetaCyc_GI2O_3836_MONOMER

21. 2-Acetolactate methylmutase (MNXR6714_i), EC 1.1.1.86, 5.4.99.3
   3-hydroxy-3-methyl-2-oxobutanoate <=> 2-acetyllactate  (intracellular)
   Genes: ilvC

22. R01652 (MNXR3962_i), EC 1.1.1.85
   H(+) + (2S)-2-isopropyl-3-oxosuccinate(2-) <=> CO(2) + 4-methyl-2-oxopentanoate  (intracellular)
   Genes: MA_RS01080

23. L-Valine:NAD+ oxidoreductase(deaminating) (MNXR14818_i), EC 1.4.1.23, 1.4.1.9
   H(+) + NADH(2-) + NH4(+) + 3-methyl-2-oxobutanoate <=> L-valine zwitterion + H2O + NAD(+)  (intracellular)
   Genes: ilvE

24. L-Isoleucine:NAD+ oxidoreductase(deaminating) (MNXR14982_i), EC 1.4.1.9
   H2O + L-isoleucine zwitterion + NAD(+) <=> H(+) + NADH(2-) + NH4(+) + (S)-3-methyl-2-oxovalerate  (intracellular)
   Genes: ilvE